Pathway: Glycine, serine and threonine metabolism - Enterobacter hormaechei subsp. steigerwaltii
KEGG pathway ecly00260
Organism: Enterobacter hormaechei subsp. steigerwaltii (Prokaryotes > Bacteria > Enterobacteria > Enterobacter)
Genes are placed on KEGG's reference pathway by orthology. The organism may not use every step.
Class: Metabolism > Amino acid metabolism

Serine is derived from 3-phospho-D-glycerate, an intermediate of glycolysis, and glycine is derived from serine. Threonine is an essential amino acid, which animals cannot synthesize. In bacteria and plants, threonine is derived from aspartate.

Threonine biosynthesis, aspartate => homoserine => threonine (module M00018, complete in this genome):
1. L-Aspartate => 4-Phospho-L-aspartate. ATP + L-Aspartate <=> ADP + 4-Phospho-L-aspartate (R00480, EC 2.7.2.4). Catalysed by aspartate kinase: LI62_01855; bifunctional aspartokinase / homoserine dehydrogenase 1: thrA (LI62_03795); bifunctional aspartokinase / homoserine dehydrogenase 2: metL (LI62_24220).
2. 4-Phospho-L-aspartate => L-Aspartate 4-semialdehyde. L-Aspartate 4-semialdehyde + Orthophosphate + NADP+ <=> 4-Phospho-L-aspartate + NADPH + H+ (R02291, EC 1.2.1.11). Catalysed by aspartate-semialdehyde dehydrogenase: LI62_23095.
3. L-Aspartate 4-semialdehyde <=> L-Homoserine. L-Homoserine + NAD+ <=> L-Aspartate 4-semialdehyde + NADH + H+ (R01773, EC 1.1.1.3). Catalysed by bifunctional aspartokinase / homoserine dehydrogenase 1: thrA; bifunctional aspartokinase / homoserine dehydrogenase 2: metL. Alternatively: L-Homoserine + NADP+ <=> L-Aspartate 4-semialdehyde + NADPH + H+ (R01775, EC 1.1.1.3). Catalysed by bifunctional aspartokinase / homoserine dehydrogenase 1: thrA; bifunctional aspartokinase / homoserine dehydrogenase 2: metL.
4. L-Homoserine => O-Phospho-L-homoserine. ATP + L-Homoserine <=> ADP + O-Phospho-L-homoserine (R01771, EC 2.7.1.39). Catalysed by homoserine kinase: LI62_03800.
5. O-Phospho-L-homoserine => L-Threonine. O-Phospho-L-homoserine + H2O <=> L-Threonine + Orthophosphate (R01466, EC 4.2.3.1). Catalysed by threonine synthase: LI62_03805.

Serine biosynthesis, glycerate-3P => serine (module M00020, complete in this genome):
1. 3-Phospho-D-glycerate <=> 3-Phosphonooxypyruvate. 3-Phospho-D-glycerate + NAD+ <=> 3-Phosphonooxypyruvate + NADH + H+ (R01513, EC 1.1.1.95). Catalysed by D-3-phosphoglycerate dehydrogenase / 2-oxoglutarate reductase: LI62_20030.
2. 3-Phosphonooxypyruvate <=> O-Phospho-L-serine. O-Phospho-L-serine + 2-Oxoglutarate <=> 3-Phosphonooxypyruvate + L-Glutamate (R04173, EC 2.6.1.52). Catalysed by phosphoserine aminotransferase: LI62_08255.
3. O-Phospho-L-serine => L-Serine. O-Phospho-L-serine + H2O <=> L-Serine + Orthophosphate (R00582, EC 3.1.3.3). Catalysed by phosphoserine phosphatase: serB (LI62_03725).

Betaine biosynthesis, choline => betaine (module M00555, complete in this genome):
1. Choline => Betaine aldehyde. Choline + Acceptor <=> Betaine aldehyde + Reduced acceptor (R01025, EC 1.1.99.1). Catalysed by choline dehydrogenase: LI62_06480.
2. Betaine aldehyde => Betaine. Betaine aldehyde + NAD+ + H2O <=> Betaine + NADH + 2 H+ (R02565, EC 1.2.1.8). Catalysed by betaine-aldehyde dehydrogenase: LI62_06485. Alternatively: Betaine aldehyde + NADP+ + H2O <=> Betaine + NADPH + 2 H+ (R02566, EC 1.2.1.8). Catalysed by betaine-aldehyde dehydrogenase: LI62_06485.

Glycine cleavage system (module M00621, complete in this genome):
1. Glycine + Lipoylprotein <=> [Protein]-S8-aminomethyldihydrolipoyllysine + CO2 (R03425, EC 1.4.4.2). Catalysed by glycine cleavage system P protein (glycine dehydrogenase): LI62_19985.
2. [Protein]-S8-aminomethyldihydrolipoyllysine + Tetrahydrofolate <=> Dihydrolipoylprotein + 5,10-Methylenetetrahydrofolate + Ammonia (R04125, EC 2.1.2.10). Catalysed by glycine cleavage system T protein (aminomethyltransferase): gcvT (LI62_19995).
3. Dihydrolipoylprotein => Lipoylprotein. Dihydrolipoylprotein + NAD+ <=> Lipoylprotein + NADH + H+ (R03815, EC 1.8.1.4). Catalysed by dihydrolipoyl dehydrogenase: LI62_04310.
4. From the substrate of step 2: Glycine + Tetrahydrofolate => Ammonia + 5,10-Methylenetetrahydrofolate. Glycine + Tetrahydrofolate + NAD+ <=> 5,10-Methylenetetrahydrofolate + Ammonia + CO2 + NADH + H+ (R01221, EC 1.4.1.27). Catalysed by glycine cleavage system P protein (glycine dehydrogenase): LI62_19985; dihydrolipoyl dehydrogenase: LI62_04310; glycine cleavage system T protein (aminomethyltransferase): gcvT; glycine cleavage system H protein: LI62_19990.

Cysteine biosynthesis, homocysteine + serine => cysteine (module M00338, complete in this genome):
1. L-Serine + L-Homocysteine => L-Cystathionine. L-Serine + L-Homocysteine <=> L-Cystathionine + H2O (R01290, EC 4.2.1.22). Catalysed by cystathionine beta-synthase: LI62_10175.
2. L-Cystathionine <=> L-Cysteine. L-Cystathionine + H2O <=> L-Cysteine + Ammonia + 2-Oxobutanoate (R01001, EC 4.4.1.1). Catalysed by cystathionine gamma-lyase: LI62_10170.

Further reactions:
  L-Aspartate 4-semialdehyde => L-2,4-Diaminobutanoate. L-Glutamate + L-Aspartate 4-semialdehyde <=> 2-Oxoglutarate + L-2,4-Diaminobutanoate (R06977, EC 2.6.1.76). Catalysed by diaminobutyrate-2-oxoglutarate transaminase: LI62_16250.
  Glycine <=> L-Serine. 5,10-Methylenetetrahydrofolate + Glycine + H2O <=> Tetrahydrofolate + L-Serine (R00945, EC 2.1.2.1). Catalysed by glycine hydroxymethyltransferase: LI62_18105.
  L-Serine => Pyruvate. L-Serine <=> Pyruvate + Ammonia (R00220, EC 4.3.1.17, 4.3.1.19). Catalysed by L-serine dehydratase: LI62_14755, LI62_19485; threonine dehydratase: LI62_21675, LI62_24065.
  L-2,4-Diaminobutanoate => 1,3-Diaminopropane. L-2,4-Diaminobutanoate <=> 1,3-Diaminopropane + CO2 (R07650, EC 4.1.1.86). Catalysed by L-2,4-diaminobutyrate decarboxylase: LI62_16255.
  L-Threonine <=> Glycine. L-Threonine <=> Glycine + Acetaldehyde (R00751, EC 4.1.2.48). Catalysed by threonine aldolase: LI62_08090.
  Glycine <=> L-2-Amino-3-oxobutanoic acid. Acetyl-CoA + Glycine <=> CoA + L-2-Amino-3-oxobutanoic acid (R00371, EC 2.3.1.29). Catalysed by glycine C-acetyltransferase: LI62_01145.
  Aminoacetone => Methylglyoxal. Aminoacetone + H2O + Oxygen <=> Methylglyoxal + Ammonia + Hydrogen peroxide (R02529, EC 1.4.3.21). Catalysed by primary-amine oxidase: tynA (LI62_11030).
  Glycine <=> L-Allothreonine. L-Allothreonine <=> Glycine + Acetaldehyde (R06171, EC 4.1.2.48). Catalysed by threonine aldolase: LI62_08090.
  L-Allothreonine => L-2-Amino-3-oxobutanoic acid. L-Allothreonine + NADP+ <=> L-2-Amino-3-oxobutanoic acid + NADPH + H+ (R10851, EC 1.1.1.381). Catalysed by 3-hydroxy acid dehydrogenase / malonic semialdehyde reductase: LI62_10915.
  L-Threonine => 2-Oxobutanoate. L-Threonine <=> 2-Oxobutanoate + Ammonia (R00996, EC 4.3.1.19). Catalysed by threonine dehydratase: LI62_21675, LI62_24065.
  L-Threonine => L-2-Amino-3-oxobutanoic acid. L-Threonine + NAD+ <=> L-2-Amino-3-oxobutanoic acid + NADH + H+ (R01465, EC 1.1.1.103). Catalysed by threonine 3-dehydrogenase: tdh (LI62_01150).
  L-Serine <=> D-Serine (R00589, EC 5.1.1.10). Catalysed by amino-acid racemase: LI62_19685.
  D-Serine <=> Pyruvate. D-Serine <=> Pyruvate + Ammonia (R00221, EC 4.3.1.18). Catalysed by D-serine dehydratase: LI62_00395.
  L-Serine => L-Cysteine. L-Serine + Hydrogen sulfide <=> L-Cysteine + H2O (R00891, EC 4.2.1.22). Catalysed by cystathionine beta-synthase: LI62_10175.
  L-Serine => Phosphatidylserine. CDP-diacylglycerol + L-Serine <=> CMP + Phosphatidylserine (R01800, EC 2.7.8.8). Catalysed by CDP-diacylglycerol---serine O-phosphatidyltransferase: pssA (LI62_18280).
  L-Serine => L-Tryptophan. L-Serine + Indoleglycerol phosphate <=> L-Tryptophan + D-Glyceraldehyde 3-phosphate + H2O (R02722, EC 4.2.1.20). Catalysed by tryptophan synthase alpha chain: LI62_14100; tryptophan synthase beta chain: LI62_14095.
  D-Glycerate <=> Hydroxypyruvate. D-Glycerate + NAD+ <=> Hydroxypyruvate + NADH + H+ (R01388, EC 1.1.1.81). Catalysed by glyoxylate/hydroxypyruvate/2-ketogluconate reductase: LI62_01525; glyoxylate/hydroxypyruvate reductase: ghrA (LI62_08765).
  D-Glycerate <=> Hydroxypyruvate. D-Glycerate + NADP+ <=> Hydroxypyruvate + NADPH + H+ (R01392, EC 1.1.1.79, 1.1.1.81). Catalysed by glyoxylate/hydroxypyruvate/2-ketogluconate reductase: LI62_01525; glyoxylate/hydroxypyruvate reductase: ghrA.
  D-Glycerate => 2-Phospho-D-glycerate. D-Glycerate + ATP <=> 2-Phospho-D-glycerate + ADP (R08572, EC 2.7.1.165). Catalysed by glycerate 2-kinase: LI62_19425, LI62_21685.
  2-Phospho-D-glycerate <=> 3-Phospho-D-glycerate (R01518, EC 5.4.2.11, 5.4.2.12). Catalysed by 2,3-bisphosphoglycerate-dependent phosphoglycerate mutase: gpmA (LI62_07295); 2,3-bisphosphoglycerate-independent phosphoglycerate mutase: LI62_01180; 2,3-bisphosphoglycerate-dependent phosphoglycerate mutase: LI62_03770.

Compounds on the reference map, across all species:
CO2; Ammonia; Pyruvate; Glycine; Glyoxylate; L-Aspartate; L-Serine; L-Tryptophan; L-Cysteine; Tetrahydrofolate; 2-Oxobutanoate; Choline; 5,10-Methylenetetrahydrofolate; Hydroxypyruvate; L-Threonine; 3-Phospho-D-glycerate; Sarcosine; D-Glycerate; L-Homoserine; Creatine; 5-Aminolevulinate; L-Aspartate 4-semialdehyde; Methylglyoxal; Betaine aldehyde; Guanidinoacetate; 2-Phospho-D-glycerate; Betaine; D-Serine; 1,3-Diaminopropane; O-Phospho-L-serine; N,N-Dimethylglycine; O-Phospho-L-homoserine; [Protein]-S8-aminomethyldihydrolipoyllysine; Aminoacetone; Lipoylprotein; L-Cystathionine; Phosphatidylserine; Dihydrolipoylprotein; 4-Phospho-L-aspartate; (R)-1-Aminopropan-2-ol; 3-Phosphonooxypyruvate; L-2,4-Diaminobutanoate; L-2-Amino-3-oxobutanoic acid; L-Allothreonine; Ectoine; N(gamma)-Acetyldiaminobutyrate; 5-Hydroxyectoine; N(alpha)-Acetyl-L-2,4-diaminobutyrate; (2S,3S)-2-Acetamido-3-hydroxy-4-aminobutyrate; 4-Amino-L-allothreonine

Modules complete in this genome:
  Serine biosynthesis, glycerate-3P => serine (M00020)
  Cysteine biosynthesis, homocysteine + serine => cysteine (M00338)
  Threonine biosynthesis, aspartate => homoserine => threonine (M00018)
  Betaine biosynthesis, choline => betaine (M00555)
  Glycine cleavage system (M00621)

Related pathways:
  Glycolysis / Gluconeogenesis; Citrate cycle (TCA cycle); Purine metabolism; Alanine, aspartate and glutamate metabolism; Cysteine and methionine metabolism; Valine, leucine and isoleucine biosynthesis; Lysine biosynthesis; Arginine and proline metabolism; Cyanoamino acid metabolism; D-Amino acid metabolism; Glycerophospholipid metabolism; Sphingolipid metabolism; Pyruvate metabolism; Glyoxylate and dicarboxylate metabolism; Propanoate metabolism; Methane metabolism; Porphyrin metabolism; Sulfur metabolism
